One subsystem of EMBL GEMs Streptomyces albus DSM 41398, a genome-scale metabolic model of Streptomyces albus DSM 41398: 30 reactions and 24 genes.
The model file names no subsystems; reactions are grouped by the subsystem or pathway that their identifiers have in BiGG, VMH, KEGG or MetaCyc, so a group may be only a fragment of its pathway.

reaction | equation | compartment | EC | gene rule | PMID
Arsenate reductase | Arsenate + 2 Reduced glutathione -> Arsenite + Oxidized glutathione + H2O | cytosol | 1.20.4.1 | WP_040258315.1 | -
Chloride transport out via proton antiport (2:1) (periplasm) | H+ [cytosol] + 2 Chloride [periplasm] -> 2 Chloride [cytosol] + H+ [periplasm] | several | - | - | -
Cobalt (Co+2) ABC transporter (periplasm) | ATP [cytosol] + Co2+ [cytosol] + H2O [cytosol] -> ADP [cytosol] + H+ [cytosol] + Phosphate [cytosol] + Co2+ [periplasm] | several | - | WP_040255478.1 | -
Cobalt (Co+2) transport out via proton antiport (periplasm) | Co2+ [cytosol] + H+ [periplasm] -> H+ [cytosol] + Co2+ [periplasm] | several | - | WP_040255361.1 or WP_052483278.1 | -
Glycosyl transferase | Enterochelin + UDPglucose -> H+ + UDP + Enterobactin monoglycosylated | cytosol | - | WP_040246425.1 or WP_040255767.1 | -
Glycosyl transferase | UDPglucose + Enterobactin monoglycosylated -> H+ + UDP + Salmochelin-S4 | cytosol | - | WP_040246425.1 or WP_040255767.1 | -
FMNH2-dependent monooxygenase | Reduced FMN + Isethionic acid + O2 -> FMN + Glycolaldehyde + H+ + H2O + Sulfite | cytosol | 1.14.14.5 | WP_040251621.1 or WP_040255262.1 | -
FMNH2-dependent monooxygenase (methanesulfonate) | Reduced FMN + Methanesulfonate + O2 -> Formaldehyde + FMN + H+ + H2O + Sulfite | cytosol | 1.14.14.5 | WP_040251621.1 or WP_040255262.1 | -
FMNH2-dependent monooxygenase (ethanesulfonate) | Ethanesulfonate + Reduced FMN + O2 -> Acetaldehyde + FMN + H+ + H2O + Sulfite | cytosol | - | WP_040251621.1 or WP_040255262.1 | -
FMNH2-dependent monooxygenase (butanesulfonate) | Butanesulfonate + Reduced FMN + O2 -> Butanal + FMN + H+ + H2O + Sulfite | cytosol | 1.14.14.5 | WP_040251621.1 or WP_040255262.1 | -
FMNH2-dependent monooxygenase (sulfoacetate) | Reduced FMN + O2 + Sulfoacetate -> FMN + Glyoxylate + H+ + H2O + Sulfite | cytosol | - | WP_040251621.1 or WP_040255262.1 | -
Enterochelin transport (secretion periplasm) | Enterochelin [periplasm] + H+ [periplasm] -> H+ [cytosol] + Enterochelin [extracellular space] | several | - | WP_040251950.1 | -
Magnesium (Mg+2) ABC transporter (ubtake, periplasm) | ATP [cytosol] + H2O [cytosol] + Magnesium [periplasm] -> ADP [cytosol] + H+ [cytosol] + Magnesium [cytosol] + Phosphate [cytosol] | several | 3.6.3.2 | WP_052482330.1 | -
Manganese (Mn+2) transport out via proton antiport (periplasm) | Mn2+ [cytosol] + H+ [periplasm] -> H+ [cytosol] + Mn2+ [periplasm] | several | - | WP_040255361.1 or WP_052483278.1 | -
Sodium proton antiporter (H:NA is 2) (periplasm) | Sodium [cytosol] + 2 H+ [periplasm] -> 2 H+ [cytosol] + Sodium [periplasm] | several | - | WP_040250158.1 | -
Sodium transport out via proton antiport (cytoplasm to periplasm) | Sodium [cytosol] + H+ [periplasm] -> H+ [cytosol] + Sodium [periplasm] | several | - | WP_040252407.1 or WP_040254118.1 or WP_052482842.1 | -
Ammonia reversible transport (periplasm) | Ammonium [periplasm] <-> Ammonium [cytosol] | several | - | none (spontaneous) | -
Phosphate reversible transport via symport (periplasm) | H+ [periplasm] + Phosphate [periplasm] <-> H+ [cytosol] + Phosphate [cytosol] | several | - | WP_040251941.1 | -
Phosphate transport via ABC system (uptake, periplasm) | ATP [cytosol] + H2O [cytosol] + Phosphate [periplasm] -> ADP [cytosol] + H+ [cytosol] + 2 Phosphate [cytosol] | several | 3.6.3.27 | WP_040250579.1 and WP_040251945.1 and WP_040251948.1 and WP_040251950.1 | -
Salmochelin S4 transport secretion periplasm | H+ [periplasm] + Salmochelin-S4 [periplasm] -> H+ [cytosol] + Salmochelin-S4 [extracellular space] | several | - | - | -
Sulfate transport in via proton symport (periplasm to cytoplasm) | H+ [periplasm] + Sulfate [periplasm] -> H+ [cytosol] + Sulfate [cytosol] | several | - | - | -
Zinc (Zn+2) transport out via proton antiport (periplasm) | Zinc [cytosol] + H+ [periplasm] -> H+ [cytosol] + Zinc [periplasm] | several | - | WP_040255361.1 or WP_052483278.1 | -
Cadmium (Cd+2) transport out via proton antiport (periplasm) | Cadmium [cytosol] + H+ [periplasm] -> H+ [cytosol] + Cadmium [periplasm] | several | - | WP_040255361.1 or WP_052483278.1 | -
Cadmium (+2) transport in via permease (no H+) | Cadmium [periplasm] -> Cadmium [cytosol] | several | - | - | -
Iron (II) transport via ABC system (periplasm) | ATP [cytosol] + H2O [cytosol] + Fe2+ [periplasm] -> ADP [cytosol] + Fe2+ [cytosol] + H+ [cytosol] + Phosphate [cytosol] | several | - | WP_040253187.1 | -
Iron (Fe+2) transport out via proton antiport (periplasm) | Fe2+ [cytosol] + H+ [periplasm] -> H+ [cytosol] + Fe2+ [periplasm] | several | - | WP_052483278.1 | -
Potassium transport in via proton symport (periplasm) | H+ [periplasm] + Potassium [periplasm] -> H+ [cytosol] + Potassium [cytosol] | several | - | WP_040247302.1 or WP_040251063.1 | -
Potassium transport out via proton antiport (periplasm) | Potassium [cytosol] + H+ [periplasm] -> H+ [cytosol] + Potassium [periplasm] | several | - | WP_040254118.1 | -
Nickle (Ni+2) transport out via proton antiport (periplasm) | Nickel [cytosol] + H+ [periplasm] -> H+ [cytosol] + Nickel [periplasm] | several | - | WP_040255361.1 or WP_052483278.1 | -
Nickel transport via ABC system (uptake, periplasm) | ATP [cytosol] + H2O [cytosol] + Nickel [periplasm] -> ADP [cytosol] + H+ [cytosol] + Nickel [cytosol] + Phosphate [cytosol] | several | 3.6.3.24 | WP_040252473.1 and WP_040252474.1 and WP_040252477.1 | -

Subsystem: Inorganic Ion Transport and Metabolism